Model Exported from COBRA Toolbox (emilpaulitz/PCM): Biotin metabolism
Organism: an organism or community that the file does not name
3 reactions and 2 genes.

reaction | equation | compartment | EC | gene rule | PMID
R03210: pimeloyl-CoA:L-alanine C-carboxyhexanoyltransferase (decarboxylating) | L-Alanine + Pimeloyl-CoA -> Coenzyme A + CO2, carbon dioxide + 4 H+, proton + 8-Amino-7-oxononanoate | chloroplast | 2.3.1.47 | - | -
R03231: S-adenosyl-L-methionine:8-amino-7-oxononanoate aminotransferase | S-Adenosylmethionine + 8-Amino-7-oxononanoate <-> S-Adenosyl-4-methylthio-2-oxobutanoate + 7,8-Diaminononanoate | chloroplast | 2.6.1.62 | Potri.006G170400 or Potri.018G095601 | -
R03182: 7,8-diaminononanoate:carbon-dioxide cyclo-ligase | Adenosine 5-triphosphate + CO2, carbon dioxide + 7,8-Diaminononanoate -> Adenosine 5-diphosphate + Orthophosphate + 2 H+, proton + Dethiobiotin | chloroplast | 6.3.3.3 | Potri.006G170400 or Potri.018G095601 | -

Genes: Potri.006G170400, Potri.018G095601